Nitrogen cycle - Acidothermus cellulolyticus
KEGG pathway ace01310
Organism: Acidothermus cellulolyticus (Prokaryotes > Bacteria > Actinomycetota > Acidothermus)
The steps and any description are KEGG's general ones. This genome's genes are matched to them by orthology.
Class: Pathway map

Assimilatory nitrate reduction, nitrate => ammonia (module M00531, complete in this genome):
(1) Nitrate => Nitrite. Nitrite + Acceptor + H2O <=> Nitrate + Reduced acceptor (R00798, EC 1.7.99.-). Catalysed by assimilatory nitrate reductase electron transfer subunit: Acel_1745; nitrate reductase / nitrite oxidoreductase, alpha subunit: Acel_0509, Acel_0510; nitrate reductase / nitrite oxidoreductase, beta subunit: Acel_0508; assimilatory nitrate reductase catalytic subunit: Acel_1746; nitrate reductase gamma subunit: Acel_0506.
(2) Nitrite => Ammonia. Ammonia + 2 H2O + 6 Oxidized ferredoxin <=> Nitrite + 6 Reduced ferredoxin + 6 H+ (R00790, EC 1.7.7.1). Catalysed by ferredoxin-nitrite reductase: Acel_2055. Alternatively: Ammonia + 3 NAD+ + 2 H2O <=> Nitrite + 3 NADH + 3 H+ (R00787, EC 1.7.1.15). Catalysed by nitrite reductase (NADH) large subunit: Acel_1744; nitrite reductase (NADH) small subunit: Acel_1743.

Denitrification, nitrate => nitrogen (module M00529, partly present):
(1) Nitrate => Nitrite. Reaction R00798 (Acel_1745, Acel_0509, Acel_0510, Acel_0508, Acel_1746, Acel_0506), as in step 1 of module M00531.
(2) Nitrite => Nitric oxide. Nitric oxide + H2O + Ferricytochrome c <=> Nitrite + Ferrocytochrome c + H+ (R00783, EC 1.7.2.1). Catalysed by nitrite reductase (NO-forming): Acel_0503. Alternatively: Nitric oxide + H2O + Oxidized azurin <=> Nitrite + Reduced azurin + H+ (R00785, EC 1.7.2.1). Catalysed by nitrite reductase (NO-forming): Acel_0503.
(3) Nitric oxide => Nitrous oxide. Reaction R00294. No gene is listed for this step.
(4) Nitrous oxide => Nitrogen. Reaction R02804. No gene is listed for this step.

Further reactions:
- Nitrate => Nitrite. Nitrate + Hydroquinone <=> Nitrite + Quinone + H2O (R09497, EC 1.7.5.1). Catalysed by nitrate reductase / nitrite oxidoreductase, alpha subunit: Acel_0509, Acel_0510; nitrate reductase / nitrite oxidoreductase, beta subunit: Acel_0508; nitrate reductase gamma subunit: Acel_0506.

Modules complete in this genome:
- Assimilatory nitrate reduction, nitrate => ammonia (M00531)
- Dissimilatory nitrate reduction, nitrate => ammonia (M00530)
